D-Alanine metabolism in Clostridium pasteurianum BC1
Subsystem of Clostridium_pasteurianum_BC1_SEED_model (Waschina/gapseqEval), a genome-scale metabolic model of Clostridium pasteurianum BC1. It holds 3 reactions and 10 genes.
The model file names no subsystems; reactions are grouped by the subsystem or pathway that their identifiers have in BiGG, VMH, KEGG or MetaCyc, so a group may be only a fragment of its pathway.

1. alanine racemase (rxn00283_c0), EC 5.1.1.1
   L-Alanine <=> D-Alanine  (cytosol_0)
   Genes: fig|86416.3.peg.3605 or (fig|86416.3.peg.3855 or fig|86416.3.peg.3122 or fig|86416.3.peg.2514 or fig|86416.3.peg.3386 or fig|86416.3.peg.303 or fig|86416.3.peg.1685 or fig|86416.3.peg.542 or fig|86416.3.peg.3385)

2. D-Alanine:2-oxoglutarate aminotransferase (rxn00849_c0), EC 2.6.1.21
   2-Oxoglutarate + D-Alanine <=> Pyruvate + D-Glutamate  (cytosol_0)
   Genes: fig|86416.3.peg.4857

3. D-AlanineD-Alanine ligase (ADP-forming) (rxn00851_c0), EC 6.3.2.4
   ATP + 2 D-Alanine => H+ + Ala-Ala + ADP + Phosphate  (cytosol_0)
   Genes: unknown gene

Genes: fig|86416.3.peg.4857, fig|86416.3.peg.3605, fig|86416.3.peg.3855, fig|86416.3.peg.3122, fig|86416.3.peg.2514, fig|86416.3.peg.3386, fig|86416.3.peg.303, fig|86416.3.peg.1685, fig|86416.3.peg.542, fig|86416.3.peg.3385